One subsystem of AGORA2 Helicobacter pylori GAM252Bi, a genome-scale metabolic model of Helicobacter pylori GAM252Bi, version 2.01: 213 reactions.
Reactions are grouped by the subsystem they have in other AGORA2 strains.

1. 7-Aminoclonazepam diffusion extracellular to periplasm
   7-Aminoclonazepam [extracellular] <-> 7-Aminoclonazepam [periplasm]

2. 7-Aminoclonazepam transport, reversible, hypothetical reaction, periplasmatic
   7-Aminoclonazepam [periplasm] <-> 7-Aminoclonazepam [cytoplasm]

3. acetoacetate diffusion extracellular to periplasm
   Acetoacetate [extracellular] <-> Acetoacetate [periplasm]

4. Acetoacetate Transport via Proton Symport, periplasmatic
   Acetoacetate [periplasm] + proton [periplasm] <-> Acetoacetate [cytoplasm] + proton [cytoplasm]

5. acetate diffusion extracellular to periplasm
   Acetate [extracellular] <-> Acetate [periplasm]

6. acetate transporter, periplasmatic
   Acetate [periplasm] <-> Acetate [cytoplasm]

7. Adenosylcobalamin diffusion extracellular to periplasm
   Adenosylcobalamin [extracellular] <-> Adenosylcobalamin [periplasm]

8. Adenosylcobalamin transport via ABC system, periplasmatic
   Adenosylcobalamin [periplasm] + ATP [cytoplasm] + Water [cytoplasm] -> Adenosylcobalamin [cytoplasm] + ADP [cytoplasm] + proton [cytoplasm] + hydrogenphosphate [cytoplasm]

9. 2-Oxoglutarate diffusion extracellular to periplasm
   2-Oxoglutarate [extracellular] <-> 2-Oxoglutarate [periplasm]

10. 2-oxoglutarate reversible transport via symport, periplasmatic
   2-Oxoglutarate [periplasm] + proton [periplasm] <-> 2-Oxoglutarate [cytoplasm] + proton [cytoplasm]

11. L-alanyl-L-aspartate diffusion extracellular to periplasm
   L-alanyl-L-aspartate [extracellular] <-> L-alanyl-L-aspartate [periplasm]

12. L-alanyl-L-aspartate transport via ABC system, periplasmatic
   L-alanyl-L-aspartate [periplasm] + ATP [cytoplasm] + Water [cytoplasm] -> ADP [cytoplasm] + L-alanyl-L-aspartate [cytoplasm] + proton [cytoplasm] + hydrogenphosphate [cytoplasm]

13. L-alanyl-L-glutamine diffusion extracellular to periplasm
   L-alanyl-L-glutamine [extracellular] <-> L-alanyl-L-glutamine [periplasm]

14. L-alanyl-L-glutamine transport via ABC system, periplasmatic
   L-alanyl-L-glutamine [periplasm] + ATP [cytoplasm] + Water [cytoplasm] -> ADP [cytoplasm] + L-alanyl-L-glutamine [cytoplasm] + proton [cytoplasm] + hydrogenphosphate [cytoplasm]

15. L-alanyl-L-glutamate diffusion extracellular to periplasm
   L-alanyl-L-glutamate [extracellular] <-> L-alanyl-L-glutamate [periplasm]

16. L-alanyl-L-glutamate transport via ABC system, periplasmatic
   L-alanyl-L-glutamate [periplasm] + ATP [cytoplasm] + Water [cytoplasm] -> ADP [cytoplasm] + L-alanyl-L-glutamate [cytoplasm] + proton [cytoplasm] + hydrogenphosphate [cytoplasm]

17. L-alanylglycine diffusion extracellular to periplasm
   L-alanylglycine [extracellular] <-> L-alanylglycine [periplasm]

18. L-alanylglycine transport via ABC system, periplasmatic
   L-alanylglycine [periplasm] + ATP [cytoplasm] + Water [cytoplasm] -> ADP [cytoplasm] + L-alanylglycine [cytoplasm] + proton [cytoplasm] + hydrogenphosphate [cytoplasm]

19. L-alanyl-L-histidine diffusion extracellular to periplasm
   L-alanyl-L-histidine [extracellular] <-> L-alanyl-L-histidine [periplasm]

20. L-alanyl-L-histidine transport via ABC system, periplasmatic
   L-alanyl-L-histidine [periplasm] + ATP [cytoplasm] + Water [cytoplasm] -> ADP [cytoplasm] + L-alanyl-L-histidine [cytoplasm] + proton [cytoplasm] + hydrogenphosphate [cytoplasm]

21. L-alanyl-L-leucine diffusion extracellular to periplasm
   L-alanyl-L-leucine [extracellular] <-> L-alanyl-L-leucine [periplasm]

22. L-alanyl-L-leucine transport via ABC system, periplasmatic
   L-alanyl-L-leucine [periplasm] + ATP [cytoplasm] + Water [cytoplasm] -> ADP [cytoplasm] + L-alanyl-L-leucine [cytoplasm] + proton [cytoplasm] + hydrogenphosphate [cytoplasm]

23. L-alanyl-L-threonine diffusion extracellular to periplasm
   L-alanyl-L-threonine [extracellular] <-> L-alanyl-L-threonine [periplasm]

24. L-alanyl-L-threonine transport via ABC system, periplasmatic
   L-alanyl-L-threonine [periplasm] + ATP [cytoplasm] + Water [cytoplasm] -> ADP [cytoplasm] + L-alanyl-L-threonine [cytoplasm] + proton [cytoplasm] + hydrogenphosphate [cytoplasm]

25. L-alanine diffusion extracellular to periplasm
   L-alanine [extracellular] <-> L-alanine [periplasm]

26. L-Alanine Reversible Transport via Proton Symport, periplasmatic
   L-alanine [periplasm] + proton [periplasm] <-> L-alanine [cytoplasm] + proton [cytoplasm]

27. 7-Amino Nitrozepam diffusion extracellular to periplasm
   7-Amino Nitrozepam [extracellular] <-> 7-Amino Nitrozepam [periplasm]

28. 7-Amino Nitrozepam transport, reversible, hypothetical reaction, periplasmatic
   7-Amino Nitrozepam [periplasm] <-> 7-Amino Nitrozepam [cytoplasm]

29. L-arginine diffusion extracellular to periplasm
   L-arginine [extracellular] <-> L-arginine [periplasm]

30. L arginine transport in via proton symport, periplasmatic
   L-arginine [periplasm] + proton [periplasm] -> L-arginine [cytoplasm] + proton [cytoplasm]

31. L-asparagine diffusion extracellular to periplasm
   L-asparagine [extracellular] <-> L-asparagine [periplasm]

32. L-asparagine reversible transport via proton symport, periplasmatic
   L-asparagine [periplasm] + proton [periplasm] <-> L-asparagine [cytoplasm] + proton [cytoplasm]

33. L-aspartate diffusion extracellular to periplasm
   L-aspartate [extracellular] <-> L-aspartate [periplasm]

34. L-aspartate reversible transport via proton symport, periplasmatic
   L-aspartate [periplasm] + proton [periplasm] <-> L-aspartate [cytoplasm] + proton [cytoplasm]

35. Biotin diffusion extracellular to periplasm
   Biotin [extracellular] <-> Biotin [periplasm]

36. butyrate diffusion extracellular to periplasm
   Butyrate [extracellular] <-> Butyrate [periplasm]

37. Butyrate Transport via Proton Symport, Reversible, periplasmatic
   Butyrate [periplasm] + proton [periplasm] <-> Butyrate [cytoplasm] + proton [cytoplasm]

38. Benzamide transport via proton symport, periplasm
   Benzamide [periplasm] + proton [periplasm] <-> Benzamide [cytoplasm] + proton [cytoplasm]

39. beta-glucuronidase reaction product export Benzoate, periplasmatic
   benzoate [cytoplasm] -> benzoate [periplasm]

40. benzoate diffusion extracellular to periplasm
   benzoate [extracellular] <-> benzoate [periplasm]

41. chenodeoxycholate diffusion extracellular to periplasm
   chenodeoxycholate [extracellular] <-> chenodeoxycholate [periplasm]

42. calcium(2+) diffusion extracellular to periplasm, EC 3.6.3.8
   calcium(2+) [extracellular] <-> calcium(2+) [periplasm]

43. Calcium transport via proton antiport, irreversible, periplasmatic
   calcium(2+) [periplasm] + proton [cytoplasm] -> calcium(2+) [cytoplasm] + proton [periplasm]

44. L-cysteinylglycine diffusion extracellular to periplasm
   L-cysteinylglycine [extracellular] <-> L-cysteinylglycine [periplasm]

45. L-cysteinylglycine transport via ABC system, periplasmatic
   ATP [cytoplasm] + L-cysteinylglycine [periplasm] + Water [cytoplasm] -> ADP [cytoplasm] + L-cysteinylglycine [cytoplasm] + proton [cytoplasm] + hydrogenphosphate [cytoplasm]

46. Chloramphenicol diffusion extracellular to periplasm
   Chloramphenicol [extracellular] <-> Chloramphenicol [periplasm]

47. Chloramphenicol transport, reversible, hypothetical reaction, periplasmatic
   Chloramphenicol [periplasm] <-> Chloramphenicol [cytoplasm]

48. Cholate diffusion extracellular to periplasm
   Cholate [extracellular] <-> Cholate [periplasm]

49. Chloride diffusion extracellular to periplasm
   Chloride [extracellular] <-> Chloride [periplasm]

50. Major Facilitator(MFS) TCDB:2.A.1.14.6, periplasmatic
   Chloride [periplasm] <-> Chloride [cytoplasm]

51. carbon dioxide diffusion extracellular to periplasm
   Carbon dioxide [extracellular] <-> Carbon dioxide [periplasm]

52. CO2 Transporter via Diffusion, periplasmatic
   Carbon dioxide [periplasm] <-> Carbon dioxide [cytoplasm]

53. Co2+ diffusion extracellular to periplasm
   Co2+ [extracellular] <-> Co2+ [periplasm]

54. cobalt transport in/out via permease (no H+), periplasmatic
   Co2+ [cytoplasm] <-> Co2+ [periplasm]

55. Cu2+ diffusion extracellular to periplasm
   Cu2+ [extracellular] <-> Cu2+ [periplasm]

56. Copper transport via ABC system, periplasmatic
   ATP [cytoplasm] + Cu2+ [periplasm] + Water [cytoplasm] -> ADP [cytoplasm] + Cu2+ [cytoplasm] + proton [cytoplasm] + hydrogenphosphate [cytoplasm]

57. L-cysteine diffusion extracellular to periplasm
   L-cysteine [extracellular] <-> L-cysteine [periplasm]

58. L-cysteine reversible transport via proton symport, periplasmatic
   L-cysteine [periplasm] + proton [periplasm] <-> L-cysteine [cytoplasm] + proton [cytoplasm]

59. Clonazepam diffusion extracellular to periplasm
   Clonazepam [extracellular] <-> Clonazepam [periplasm]

60. Clonazepam transport, reversible, hypothetical reaction, periplasmatic
   Clonazepam [periplasm] <-> Clonazepam [cytoplasm]

61. deoxycholic acid diffusion extracellular to periplasm
   deoxycholic acid [extracellular] <-> deoxycholic acid [periplasm]

62. glycochenodeoxycholate diffusion extracellular to periplasm
   glycochenodeoxycholate [extracellular] <-> glycochenodeoxycholate [periplasm]

63. Fe2+ diffusion extracellular to periplasm
   Fe2+ [extracellular] <-> Fe2+ [periplasm]

64. iron (II) transport via ABC system, periplasmatic
   ATP [cytoplasm] + Fe2+ [periplasm] + Water [cytoplasm] -> ADP [cytoplasm] + Fe2+ [cytoplasm] + proton [cytoplasm] + hydrogenphosphate [cytoplasm]

65. Fe3+ diffusion extracellular to periplasm
   Fe3+ [extracellular] <-> Fe3+ [periplasm]

66. iron (III) transport via ABC system, periplasmatic, EC 3.6.3.30
   ATP [cytoplasm] + Fe3+ [periplasm] + Water [cytoplasm] -> ADP [cytoplasm] + Fe3+ [cytoplasm] + proton [cytoplasm] + hydrogenphosphate [cytoplasm]

67. Folate diffusion extracellular to periplasm
   Folate [extracellular] <-> Folate [periplasm]

68. FOLt, periplasmatic
   Folate [periplasm] + proton [periplasm] <-> Folate [cytoplasm] + proton [cytoplasm]

69. Fumarate diffusion extracellular to periplasm
   Fumarate [extracellular] <-> Fumarate [periplasm]

70. fumarate reversible transport via symport, periplasmatic
   Fumarate [periplasm] + proton [periplasm] <-> Fumarate [cytoplasm] + proton [cytoplasm]

71. D-Galactose diffusion extracellular to periplasm
   D-Galactose [extracellular] <-> D-Galactose [periplasm]

72. D-Galactose Transport via Proton Symport, periplasmatic
   D-Galactose [periplasm] + 2 proton [periplasm] <-> D-Galactose [cytoplasm] + 2 proton [cytoplasm]

73. Glycocholate diffusion extracellular to periplasm
   glycocholate [extracellular] <-> glycocholate [periplasm]

74. D-gluconate diffusion extracellular to periplasm
   D-gluconate [extracellular] <-> D-gluconate [periplasm]

75. D-gluconate transport via proton symport, reversible, periplasmatic
   D-gluconate [periplasm] + proton [periplasm] <-> D-gluconate [cytoplasm] + proton [cytoplasm]

76. D-glucose diffusion extracellular to periplasm
   D-glucose [extracellular] <-> D-glucose [periplasm]

77. D-glucose transport in via proton symport, periplasmatic
   D-glucose [periplasm] + proton [periplasm] -> D-glucose [cytoplasm] + proton [cytoplasm]

78. L-glutamine diffusion extracellular to periplasm
   L-glutamine [extracellular] <-> L-glutamine [periplasm]

79. L-glutamate diffusion extracellular to periplasm
   L-glutamate [extracellular] <-> L-glutamate [periplasm]

80. Na+/glutamate symport (reversible), periplasmatic
   L-glutamate [periplasm] + Sodium [periplasm] <-> L-glutamate [cytoplasm] + Sodium [cytoplasm]

81. Glycyl-L-asparagine diffusion extracellular to periplasm
   Glycyl-L-asparagine [extracellular] <-> Glycyl-L-asparagine [periplasm]

82. Glycyl-L-asparagine transport via ABC system, periplasmatic
   ATP [cytoplasm] + Glycyl-L-asparagine [periplasm] + Water [cytoplasm] -> ADP [cytoplasm] + Glycyl-L-asparagine [cytoplasm] + proton [cytoplasm] + hydrogenphosphate [cytoplasm]

83. Glycyl-L-aspartate diffusion extracellular to periplasm
   Glycyl-L-aspartate [extracellular] <-> Glycyl-L-aspartate [periplasm]

84. Glycyl-L-aspartate transport via ABC system, periplasmatic
   ATP [cytoplasm] + Glycyl-L-aspartate [periplasm] + Water [cytoplasm] -> ADP [cytoplasm] + Glycyl-L-aspartate [cytoplasm] + proton [cytoplasm] + hydrogenphosphate [cytoplasm]

85. glycine betaine diffusion extracellular to periplasm
   glycine betaine [extracellular] <-> glycine betaine [periplasm]

86. Glycine betaine transport via ABC system, periplasmatic
   ATP [cytoplasm] + glycine betaine [periplasm] + Water [cytoplasm] -> ADP [cytoplasm] + glycine betaine [cytoplasm] + proton [cytoplasm] + hydrogenphosphate [cytoplasm]

87. Gly-Cys diffusion extracellular to periplasm
   Gly-Cys [extracellular] <-> Gly-Cys [periplasm]

88. Gly-Cys ABC transporter, periplasmatic
   ATP [cytoplasm] + Gly-Cys [periplasm] + Water [cytoplasm] -> ADP [cytoplasm] + Gly-Cys [cytoplasm] + proton [cytoplasm] + hydrogenphosphate [cytoplasm]

89. Glycerol diffusion extracellular to periplasm
   Glycerol [extracellular] <-> Glycerol [periplasm]

90. Glycerol Transport via Channel, periplasmatic
   Glycerol [cytoplasm] <-> Glycerol [periplasm]

91. Glycyl-L-glutamine diffusion extracellular to periplasm
   Glycyl-L-glutamine [extracellular] <-> Glycyl-L-glutamine [periplasm]

92. Glycyl-L-glutamine transport via ABC system, periplasmatic
   ATP [cytoplasm] + Glycyl-L-glutamine [periplasm] + Water [cytoplasm] -> ADP [cytoplasm] + Glycyl-L-glutamine [cytoplasm] + proton [cytoplasm] + hydrogenphosphate [cytoplasm]

93. Glycyl-L-glutamate diffusion extracellular to periplasm
   Glycyl-L-glutamate [extracellular] <-> Glycyl-L-glutamate [periplasm]

94. Glycyl-L-glutamate transport via ABC system, periplasmatic
   ATP [cytoplasm] + Glycyl-L-glutamate [periplasm] + Water [cytoplasm] -> ADP [cytoplasm] + Glycyl-L-glutamate [cytoplasm] + proton [cytoplasm] + hydrogenphosphate [cytoplasm]

95. Glycylleucine diffusion extracellular to periplasm
   Glycylleucine [extracellular] <-> Glycylleucine [periplasm]

96. Transport of Glycylleucine by the Apical Pept1 Amino Acid Transporters, periplasmatic
   Glycylleucine [periplasm] + proton [periplasm] -> Glycylleucine [cytoplasm] + proton [cytoplasm]

97. Glycyl-L-methionine diffusion extracellular to periplasm
   Glycyl-L-methionine [extracellular] <-> Glycyl-L-methionine [periplasm]

98. Glycyl-L-methionine transport via ABC system, periplasmatic
   ATP [cytoplasm] + Glycyl-L-methionine [periplasm] + Water [cytoplasm] -> ADP [cytoplasm] + Glycyl-L-methionine [cytoplasm] + proton [cytoplasm] + hydrogenphosphate [cytoplasm]

99. Glycylphenylalanine diffusion extracellular to periplasm
   Glycylphenylalanine [extracellular] <-> Glycylphenylalanine [periplasm]

100. Glycyl-L-phenylalanine transport via ABC system, periplasmatic
   ATP [cytoplasm] + Glycylphenylalanine [periplasm] + Water [cytoplasm] -> ADP [cytoplasm] + Glycylphenylalanine [cytoplasm] + proton [cytoplasm] + hydrogenphosphate [cytoplasm]

101. Glycylproline diffusion extracellular to periplasm
   Glycylproline [extracellular] <-> Glycylproline [periplasm]

102. Glycyl-L-proline transport via ABC system, periplasmatic
   ATP [cytoplasm] + Glycylproline [periplasm] + Water [cytoplasm] -> ADP [cytoplasm] + Glycylproline [cytoplasm] + proton [cytoplasm] + hydrogenphosphate [cytoplasm]

103. Glycyl-L-tyrosine diffusion extracellular to periplasm
   Glycyl-L-tyrosine [extracellular] <-> Glycyl-L-tyrosine [periplasm]

104. Glycyl-L-tyrosine transport via ABC system, periplasmatic
   ATP [cytoplasm] + Glycyl-L-tyrosine [periplasm] + Water [cytoplasm] -> ADP [cytoplasm] + Glycyl-L-tyrosine [cytoplasm] + proton [cytoplasm] + hydrogenphosphate [cytoplasm]

105. Glycine diffusion extracellular to periplasm
   Glycine [extracellular] <-> Glycine [periplasm]

106. Water diffusion extracellular to periplasm
   Water [extracellular] <-> Water [periplasm]

107. H2O Transport via Diffusion, periplasmatic
   Water [periplasm] <-> Water [cytoplasm]

108. Hydrogen sulfide diffusion extracellular to periplasm
   Hydrogen sulfide [extracellular] <-> Hydrogen sulfide [periplasm]

109. h2s transport (diffusion), periplasmatic
   Hydrogen sulfide [periplasm] <-> Hydrogen sulfide [cytoplasm]

110. L-histidine diffusion extracellular to periplasm
   L-histidine [extracellular] <-> L-histidine [periplasm]

111. L-histidine reversible transport via proton symport, periplasmatic
   proton [periplasm] + L-histidine [periplasm] <-> proton [cytoplasm] + L-histidine [cytoplasm]

112. Hypoxanthine diffusion extracellular to periplasm
   Hypoxanthine [extracellular] <-> Hypoxanthine [periplasm]

113. Hypoxanthine Transport, periplasmatic
   Hypoxanthine [periplasm] <-> Hypoxanthine [cytoplasm]

114. proton diffusion extracellular to periplasm
   proton [extracellular] <-> proton [periplasm]

115. L-isoleucine diffusion extracellular to periplasm
   L-isoleucine [extracellular] <-> L-isoleucine [periplasm]

116. L-isoleucine reversible transport via proton symport, periplasmatic
   proton [periplasm] + L-isoleucine [periplasm] <-> proton [cytoplasm] + L-isoleucine [cytoplasm]

117. potassium diffusion extracellular to periplasm
   potassium [extracellular] <-> potassium [periplasm]

118. potassium transport via uniport reversible (facilitated diffusion), periplasmatic
   potassium [periplasm] <-> potassium [cytoplasm]

119. ZN2t4, periplasmatic
   proton [periplasm] + potassium [periplasm] + Zinc [cytoplasm] <-> proton [cytoplasm] + potassium [cytoplasm] + Zinc [periplasm]

120. Zinc diffusion extracellular to periplasm
   Zinc [extracellular] <-> Zinc [periplasm]

121. L-lactate diffusion extracellular to periplasm
   L-lactate [extracellular] <-> L-lactate [periplasm]

122. L-Lactate Reversible Transport via Proton Symport, periplasmatic
   proton [periplasm] + L-lactate [periplasm] <-> proton [cytoplasm] + L-lactate [cytoplasm]

123. L-leucine diffusion extracellular to periplasm
   L-leucine [extracellular] <-> L-leucine [periplasm]

124. L-leucine reversible transport via proton symport, periplasmatic
   proton [periplasm] + L-leucine [periplasm] <-> proton [cytoplasm] + L-leucine [cytoplasm]

125. L-lysine diffusion extracellular to periplasm
   L-lysine [extracellular] <-> L-lysine [periplasm]

126. L-lysine transport out via proton antiport (cytoplasm to extracellular), periplasmatic
   proton [periplasm] + L-lysine [cytoplasm] -> proton [cytoplasm] + L-lysine [periplasm]

127. Glycodeoxycholic Acid diffusion extracellular to periplasm
   Glycodeoxycholic Acid [extracellular] <-> Glycodeoxycholic Acid [periplasm]

128. (S)-malate(2-) diffusion extracellular to periplasm
   L-malate [extracellular] <-> L-malate [periplasm]

129. na1[c]/malate symporter, periplasmatic
   L-malate [periplasm] + Sodium [periplasm] <-> L-malate [cytoplasm] + Sodium [cytoplasm]

130. L-malate reversible transport via proton symport, periplasmatic
   proton [periplasm] + L-malate [periplasm] <-> proton [cytoplasm] + L-malate [cytoplasm]

131. L-methionyl-L-alanine diffusion extracellular to periplasm
   L-methionyl-L-alanine [extracellular] <-> L-methionyl-L-alanine [periplasm]

132. L-methionyl-L-alanine transport via ABC system, periplasmatic
   ATP [cytoplasm] + Water [cytoplasm] + L-methionyl-L-alanine [periplasm] -> ADP [cytoplasm] + proton [cytoplasm] + L-methionyl-L-alanine [cytoplasm] + hydrogenphosphate [cytoplasm]

133. L-methionine-R-sulfoxide diffusion extracellular to periplasm
   L-methionine-R-sulfoxide [extracellular] <-> L-methionine-R-sulfoxide [periplasm]

134. L-methionine R-oxide transport via ABC system, periplasmatic
   ATP [cytoplasm] + Water [cytoplasm] + L-methionine-R-sulfoxide [periplasm] -> ADP [cytoplasm] + proton [cytoplasm] + L-methionine-R-sulfoxide [cytoplasm] + hydrogenphosphate [cytoplasm]

135. L-Methionine Sulfoxide diffusion extracellular to periplasm
   L-Methionine Sulfoxide [extracellular] <-> L-Methionine Sulfoxide [periplasm]

136. L-methionine S-oxide transport via ABC system, periplasmatic
   ATP [cytoplasm] + Water [cytoplasm] + L-Methionine Sulfoxide [periplasm] -> ADP [cytoplasm] + proton [cytoplasm] + L-Methionine Sulfoxide [cytoplasm] + hydrogenphosphate [cytoplasm]

137. D-Methionine diffusion extracellular to periplasm
   D-Methionine [extracellular] <-> D-Methionine [periplasm]

138. D-methionine transport via ABC system, periplasmatic
   ATP [cytoplasm] + Water [cytoplasm] + D-Methionine [periplasm] -> ADP [cytoplasm] + proton [cytoplasm] + D-Methionine [cytoplasm] + hydrogenphosphate [cytoplasm]

139. L-methionine diffusion extracellular to periplasm
   L-methionine [extracellular] <-> L-methionine [periplasm]

140. L-methionine transport via ABC system, periplasmatic
   ATP [cytoplasm] + Water [cytoplasm] + L-methionine [periplasm] -> ADP [cytoplasm] + proton [cytoplasm] + L-methionine [cytoplasm] + hydrogenphosphate [cytoplasm]

141. magnesium diffusion extracellular to periplasm
   magnesium [extracellular] <-> magnesium [periplasm]

142. magnesium transport via ABC system, periplasmatic
   ATP [cytoplasm] + Water [cytoplasm] + magnesium [periplasm] -> ADP [cytoplasm] + proton [cytoplasm] + magnesium [cytoplasm] + hydrogenphosphate [cytoplasm]

143. magnesium transport in/out via permease (no H+), periplasmatic
   magnesium [cytoplasm] <-> magnesium [periplasm]

144. Menaquinone Secretion/ Uptake (Menaquinone 8), periplasmatic
   Menaquinone 8 [cytoplasm] <-> Menaquinone 8 [periplasm]

145. Menaquinone 8 diffusion extracellular to periplasm
   Menaquinone 8 [extracellular] <-> Menaquinone 8 [periplasm]

146. Mn2+ diffusion extracellular to periplasm
   Mn2+ [extracellular] <-> Mn2+ [periplasm]

147. manganese transport in via proton symport, periplasmatic
   proton [periplasm] + Mn2+ [periplasm] -> proton [cytoplasm] + Mn2+ [cytoplasm]

148. Sodium diffusion extracellular to periplasm
   Sodium [extracellular] <-> Sodium [periplasm]

149. Nicotinic acid transport by proton symport reversible, periplasmatic
   proton [cytoplasm] + Nicotinate [cytoplasm] <-> proton [periplasm] + Nicotinate [periplasm]

150. Nicotinate diffusion extracellular to periplasm
   Nicotinate [extracellular] <-> Nicotinate [periplasm]

151. nark, periplasmatic
   Nitrite [cytoplasm] -> Nitrite [periplasm]

152. Nitrite diffusion extracellular to periplasm
   Nitrite [extracellular] <-> Nitrite [periplasm]

153. sodium transport out via proton antiport, periplasmatic
   proton [periplasm] + Sodium [cytoplasm] -> proton [cytoplasm] + Sodium [periplasm]

154. Nicotinamide transport by proton symport reversible, periplasmatic
   proton [cytoplasm] + Nicotinamide [cytoplasm] <-> proton [periplasm] + Nicotinamide [periplasm]

155. Nicotinamide diffusion extracellular to periplasm
   Nicotinamide [extracellular] <-> Nicotinamide [periplasm]

156. Nitrosochloramphenicol diffusion extracellular to periplasm
   Nitrosochloramphenicol [extracellular] <-> Nitrosochloramphenicol [periplasm]

157. Nitrosochloramphenicol transport, reversible, hypothetical reaction, periplasmatic
   Nitrosochloramphenicol [periplasm] <-> Nitrosochloramphenicol [cytoplasm]

158. Transport of Ammonium ion, periplasmatic
   Ammonium [periplasm] <-> Ammonium [cytoplasm]

159. Ammonium diffusion extracellular to periplasm
   Ammonium [extracellular] <-> Ammonium [periplasm]

160. nickel diffusion extracellular to periplasm
   nickel [extracellular] <-> nickel [periplasm]

161. nickel transport via ABC system, periplasmatic
   ATP [cytoplasm] + Water [cytoplasm] + nickel [periplasm] -> ADP [cytoplasm] + proton [cytoplasm] + nickel [cytoplasm] + hydrogenphosphate [cytoplasm]

162. Nitrazepam, Benzalin, Neozepam diffusion extracellular to periplasm
   Nitrazepam, Benzalin, Neozepam [extracellular] <-> Nitrazepam, Benzalin, Neozepam [periplasm]

163. Nitrazepam transport, reversible, hypothetical reaction, periplasmatic
   Nitrazepam, Benzalin, Neozepam [periplasm] <-> Nitrazepam, Benzalin, Neozepam [cytoplasm]

164. O2 transport in via diffusion, periplasmatic
   O2 [periplasm] -> O2 [cytoplasm]

165. O2 diffusion extracellular to periplasm
   O2 [extracellular] <-> O2 [periplasm]

166. Protoheme diffusion extracellular to periplasm
   Protoheme [extracellular] <-> Protoheme [periplasm]

167. Heme transport via ABC system, periplasmatic
   ATP [cytoplasm] + Water [cytoplasm] + Protoheme [periplasm] -> ADP [cytoplasm] + proton [cytoplasm] + Protoheme [cytoplasm] + hydrogenphosphate [cytoplasm]

168. L-phenylalanine diffusion extracellular to periplasm
   L-phenylalanine [extracellular] <-> L-phenylalanine [periplasm]

169. L-phenylalanine reversible transport via proton symport, periplasmatic
   proton [periplasm] + L-phenylalanine [periplasm] <-> proton [cytoplasm] + L-phenylalanine [cytoplasm]

170. Pimelate diffusion extracellular to periplasm
   Pimelate [extracellular] <-> Pimelate [periplasm]

171. pimelate transport via diffusion, reversible, periplasmatic
   Pimelate [periplasm] <-> Pimelate [cytoplasm]

172. Transport of Orthophosphate, periplasmatic
   proton [periplasm] + hydrogenphosphate [periplasm] <-> proton [cytoplasm] + hydrogenphosphate [cytoplasm]

173. hydrogenphosphate diffusion extracellular to periplasm
   hydrogenphosphate [extracellular] <-> hydrogenphosphate [periplasm]

174. (R)-Pantothenate diffusion extracellular to periplasm
   (R)-Pantothenate [extracellular] <-> (R)-Pantothenate [periplasm]

175. Pantothenate sodium symporter, periplasmatic
   Sodium [periplasm] + (R)-Pantothenate [periplasm] -> Sodium [cytoplasm] + (R)-Pantothenate [cytoplasm]

176. Diphosphate export via proton symport, periplasmatic
   proton [cytoplasm] + Diphosphate [cytoplasm] -> proton [periplasm] + Diphosphate [periplasm]

177. Diphosphate diffusion extracellular to periplasm
   Diphosphate [extracellular] <-> Diphosphate [periplasm]

178. L-proline diffusion extracellular to periplasm
   L-proline [extracellular] <-> L-proline [periplasm]

179. Transport of Proline via Pat4, periplasmatic
   L-proline [periplasm] <-> L-proline [cytoplasm]

180. L-proline transport via ABC system, periplasmatic
   ATP [cytoplasm] + Water [cytoplasm] + L-proline [periplasm] -> ADP [cytoplasm] + proton [cytoplasm] + hydrogenphosphate [cytoplasm] + L-proline [cytoplasm]

181. L proline transport in via proton symport, periplasmatic
   proton [periplasm] + L-proline [periplasm] -> proton [cytoplasm] + L-proline [cytoplasm]

182. Na+/Proline-L Symporter, periplasmatic
   Sodium [periplasm] + L-proline [periplasm] -> Sodium [cytoplasm] + L-proline [cytoplasm]

183. Putrescine diffusion extracellular to periplasm
   Putrescine [extracellular] <-> Putrescine [periplasm]

184. putrescine transport in via proton symport, periplasmatic
   proton [periplasm] + Putrescine [periplasm] -> proton [cytoplasm] + Putrescine [cytoplasm]

185. Pyridoxine diffusion extracellular to periplasm
   Pyridoxine [extracellular] <-> Pyridoxine [periplasm]

186. Pyridoxine transport via ECF transporter, periplasmatic
   ATP [cytoplasm] + Water [cytoplasm] + Pyridoxine [periplasm] -> ADP [cytoplasm] + proton [cytoplasm] + hydrogenphosphate [cytoplasm] + Pyridoxine [cytoplasm]

187. Pyridoxal diffusion extracellular to periplasm
   Pyridoxal [extracellular] <-> Pyridoxal [periplasm]

188. Pyridoxal transport via ECF transporter, periplasmatic
   ATP [cytoplasm] + Water [cytoplasm] + Pyridoxal [periplasm] -> ADP [cytoplasm] + proton [cytoplasm] + hydrogenphosphate [cytoplasm] + Pyridoxal [cytoplasm]

189. pyruvate diffusion extracellular to periplasm
   Pyruvate [extracellular] <-> Pyruvate [periplasm]

190. Transport of Pyruvate Reversible via Proton Symport, periplasmatic
   proton [periplasm] + Pyruvate [periplasm] <-> proton [cytoplasm] + Pyruvate [cytoplasm]

191. Riboflavin diffusion extracellular to periplasm
   Riboflavin [extracellular] <-> Riboflavin [periplasm]

192. riboflavin transport in via proton symport reversible, periplasmatic
   proton [periplasm] + Riboflavin [periplasm] <-> proton [cytoplasm] + Riboflavin [cytoplasm]

193. L-serine diffusion extracellular to periplasm
   L-serine [extracellular] <-> L-serine [periplasm]

194. Major Facilitator (Mfs) Tcdb:2.A.18.8.1, periplasmatic
   proton [periplasm] + L-serine [periplasm] -> proton [cytoplasm] + L-serine [cytoplasm]

195. Major Facilitator (Mfs) Tcdb:2.A.1.44.1, periplasmatic
   L-serine [periplasm] <-> L-serine [cytoplasm]

196. sulfate diffusion extracellular to periplasm
   sulfate [extracellular] <-> sulfate [periplasm]

197. sulfate transport in via proton symport, periplasmatic
   proton [periplasm] + sulfate [periplasm] <-> proton [cytoplasm] + sulfate [cytoplasm]

198. Spermidine diffusion extracellular to periplasm
   Spermidine [extracellular] <-> Spermidine [periplasm]

199. spermidine transport via ABC system, periplasmatic, EC 3.6.3.31
   ATP [cytoplasm] + Water [cytoplasm] + Spermidine [periplasm] -> ADP [cytoplasm] + proton [cytoplasm] + hydrogenphosphate [cytoplasm] + Spermidine [cytoplasm]

200. Succinate diffusion extracellular to periplasm
   Succinate [extracellular] <-> Succinate [periplasm]

201. succinate transport via proton symport, periplasmatic
   proton [periplasm] + Succinate [periplasm] <-> proton [cytoplasm] + Succinate [cytoplasm]

202. Taurine diffusion extracellular to periplasm
   Taurine [extracellular] <-> Taurine [periplasm]

203. Taurocholate diffusion extracellular to periplasm
   taurocholate [extracellular] <-> taurocholate [periplasm]

204. taurochenodeoxycholate diffusion extracellular to periplasm
   taurochenodeoxycholate [extracellular] <-> taurochenodeoxycholate [periplasm]

205. Taurodeoxycholic acid diffusion extracellular to periplasm
   Taurodeoxycholic acid [extracellular] <-> Taurodeoxycholic acid [periplasm]

206. Thiamin diffusion extracellular to periplasm
   Thiamin [extracellular] <-> Thiamin [periplasm]

207. Thiamine Transport in via Proton Antiport, periplasmatic
   proton [cytoplasm] + Thiamin [periplasm] <-> proton [periplasm] + Thiamin [cytoplasm]

208. Thymidine diffusion extracellular to periplasm
   Thymidine [extracellular] <-> Thymidine [periplasm]

209. Thymidine Transport in via Proton Symport Reversible, periplasmatic
   proton [periplasm] + Thymidine [periplasm] <-> proton [cytoplasm] + Thymidine [cytoplasm]

210. Urea diffusion extracellular to periplasm
   Urea [extracellular] <-> Urea [periplasm]

211. Urea Transport via Facilitate Diffusion, periplasmatic
   Urea [periplasm] <-> Urea [cytoplasm]

212. L-valine diffusion extracellular to periplasm
   L-valine [extracellular] <-> L-valine [periplasm]

213. L-valine reversible transport via proton symport, periplasmatic
   proton [periplasm] + L-valine [periplasm] <-> proton [cytoplasm] + L-valine [cytoplasm]

Subsystem: Transport, periplasmatic